AGORA2 Salmonella enterica subsp enterica serovar Montevideo str CT 02035278: Aminosugar metabolism
Organism: Salmonella enterica subsp enterica serovar Montevideo str CT 02035278
15 reactions and 13 genes.

- N-acetyl-D-glucosamine + ATP => N-acetyl-D-glucosamine 6-phosphate(2-) + ADP + proton in the cytosol. N-Acetylglucosamine Kinase (EC 2.7.1.59), no gene assigned.
- N-acetyl-D-glucosamine 6-phosphate(2-) + Water => Acetate + D-Glucosamine 6-phosphate in the cytosol. N-Acetylglucosamine-6-Phosphate Deacetylase (EC 3.5.1.25), encoded by SEEM5278_RS28300.
- D-Glucosamine 6-phosphate + Water => D-Fructose 6-phosphate + Ammonium in the cytosol. Glucosamine-6-Phosphate Deaminase (EC 3.5.99.6), encoded by SEEM5278_RS28295.
- D-Fructose 6-phosphate + L-glutamine => D-Glucosamine 6-phosphate + L-glutamate in the cytosol. Glutamine-Fructose-6-Phosphate Transaminase (EC 2.6.1.16), encoded by 984240.3.1185.peg.
- N-acetyl-D-mannosamine 6-phosphate(2-) <=> N-acetyl-D-glucosamine 6-phosphate(2-) in the cytosol. N-acetylmannosamine 6-phosphate epimerase (EC 5.1.3.9), encoded by SEEM5278_RS31150 or SEEM5278_RS43770.
- N-acetylneuraminate => N-acetyl-D-mannosamine + Pyruvate in the cytosol. N-Acetylneuraminate lyase (EC 4.1.3.3), encoded by SEEM5278_RS31160.
- N-acetyl-D-mannosamine + ATP => N-acetyl-D-mannosamine 6-phosphate(2-) + ADP + proton in the cytosol. N-Acetyl-D-Mannosamine Kinase (EC 2.7.1.60), encoded by SEEM5278_RS31145.
- Water + UDP-N-acetyl-alpha-D-glucosamine(2-) <=> N-acetyl-D-mannosamine + proton + UDP in the cytosol. UDP-N-acetyl-D-glucosamine 2-epimerase (Hydrolysis) (EC 3.2.1.183, 5.1.3.14, 5.1.3.7), encoded by SEEM5278_RS31355.
- ATP + D-Glucosamine => ADP + D-Glucosamine 6-phosphate + proton in the cytosol. Hexokinase (D-Glucosamine:ATP) (EC 2.7.1.1, 2.7.1.8), no gene assigned.
- N-Acetyl-D-glucosamine 1-phosphate + proton + UTP => Diphosphate + UDP-N-acetyl-alpha-D-glucosamine(2-) in the cytosol. UDP-N-Acetylglucosamine Diphosphorylase (EC 2.7.7.23), encoded by 984240.3.1370_5_4.peg.
- UDP-N-acetyl-alpha-D-glucosamine(2-) <=> UDP-N-acetyl-D-mannosamine in the cytosol. UDP-N-acetylglucosamine 2-epimerase (EC 5.1.3.14), encoded by SEEM5278_RS31355.
- Water + 2 Nicotinamide adenine dinucleotide + UDP-N-acetyl-D-mannosamine => 3 proton + 2 Nicotinamide adenine dinucleotide - reduced + UDP-N-acetyl-D-mannosaminouronate in the cytosol. UDP-N-acetyl-D-mannosamine oxidoreductase (EC 1.1.1.336), encoded by SEEM5278_RS31360.
- UDP-N-acetyl-alpha-D-glucosamine(2-) <=> UDP-N-acetyl-D-galactosamine(2-) in the cytosol. UDP-N-Acetylglucosamine 4-Epimerase (EC 5.1.3.7), encoded by SEEM5278_RS39910 or SEEM5278_RS39910.
- (R)-3-Hydroxytetradecanoyl-[acyl-carrier protein] + UDP-N-acetyl-alpha-D-glucosamine(2-) <=> acyl carrier protein + UDP-3-O-(3-hydroxytetradecanoyl)-N-acetylglucosamine in the cytosol. UDP-N-acetylglucosamine acyltransferase (EC 2.3.1.129), encoded by SEEM5278_RS39480.
- Phosphoenolpyruvate + UDP-N-acetyl-alpha-D-glucosamine(2-) <=> hydrogenphosphate + UDP-N-acetyl-3-O-(1-carboxyvinyl)-D-glucosamine in the cytosol. UDP-N-acetylglucosamine 1-carboxyvinyltransferase (EC 2.5.1.7), encoded by SEEM5278_RS31010.